EMBL GEMs Lactobacillus sanfranciscensis TMW 1 1304: Sterol Biosynthesis
Organism: Lactobacillus sanfranciscensis TMW 1 1304
6 reactions and 3 genes.
The model file names no subsystems; reactions are grouped by the subsystem or pathway that their identifiers have in BiGG, VMH, KEGG or MetaCyc, so a group may be only a fragment of its pathway.

- ATP + R Mevalonate => ADP + H+ + R 5 Phosphomevalonate in the cytosol. Mevalonate kinase  atp (EC 2.7.1.36), encoded by WP_014081975.1.
- ATP + R 5 Phosphomevalonate => ADP + R 5 Diphosphomevalonate in the cytosol. Phosphomevalonate kinase (EC 2.7.4.2), encoded by WP_041817740.1.
- ATP + R 5 Diphosphomevalonate => ADP + CO2 + Isopentenyl diphosphate + Phosphate in the cytosol. Diphosphomevalonate decarboxylase (EC 4.1.1.33), encoded by WP_014081974.1.
- CTP + R Mevalonate => CDP + H+ + R 5 Phosphomevalonate in the cytosol. Mevalonate kinase  ctp (EC 2.7.1.36), encoded by WP_014081975.1.
- GTP + R Mevalonate => GDP + H+ + R 5 Phosphomevalonate in the cytosol. Mevalonate kinase  gtp (EC 2.7.1.36), encoded by WP_014081975.1.
- UTP + R Mevalonate => H+ + UDP + R 5 Phosphomevalonate in the cytosol. Mevalonate kinase  utp (EC 2.7.1.36), encoded by WP_014081975.1.

Genes: WP_014081974.1, WP_014081975.1, WP_041817740.1